Glycerophospholipid metabolism in Parageobacillus toebii (part 2 of 2)
Subsystem of Parageobacillus_toebii_MAG_01_testmultiplegenomes (TheMEMOLab/SalmonMicrobialGenomeAtlas_SMGA), a genome-scale metabolic model of Parageobacillus toebii. It holds 146 reactions and 17 genes.

73. S-adenosylhomocysteine nucleosidase (AHCYSNS), EC 3.2.2.9
   S-Adenosyl-L-homocysteine + H2O → Adenine + S-Ribosyl-L-homocysteine  (cytosol)

74. anteisoheptadecanoyl-UDP-glucosyltransferase (monoglucosyl) (AIHDUDPMG)
   1,2-Dianteisoheptadecanoyl-sn-glycerol + UDPglucose ⇌ H+ + Monoglucosyl-1,2 dianteisoheptadecanoylglycerol + UDP  (cytosol)
   Genes: Parageobacillus_toebii_MAG_01__testmultiplegenomes.RAST.CDS.10

75. anteisoheptadecanoyl-UDP-glucosyltransferase (diglucosyl) (AIHDUPDG)
   Monoglucosyl-1,2 dianteisoheptadecanoylglycerol + UDPglucose ⇌ Diglucosyl-1,2 dianteisoheptadecanoylglycerol + H+ + UDP  (cytosol)
   Genes: Parageobacillus_toebii_MAG_01__testmultiplegenomes.RAST.CDS.10

76. anteisopentadecanoyl-UDP-glucosyltransferase (monoglucosyl) (AIPDUDPMG)
   1,2-Dianteisopentadecanoyl-sn-glycerol + UDPglucose ⇌ H+ + Monoglucosyl-1,2 dianteisopentadecanoylglycerol + UDP  (cytosol)
   Genes: Parageobacillus_toebii_MAG_01__testmultiplegenomes.RAST.CDS.10

77. anteisopentadecanoyl-UDP-glucosyltransferase (diglucosyl) (AIPDUDPG)
   Monoglucosyl-1,2 dianteisopentadecanoylglycerol + UDPglucose ⇌ Diglucosyl-1,2 dianteisopentadecanoylglycerol + H+ + UDP  (cytosol)
   Genes: Parageobacillus_toebii_MAG_01__testmultiplegenomes.RAST.CDS.10

78. apolipoprotein N acyl transferase (APAT)
   Acetyl-CoA + H2O + 2,3,4,5-Tetrahydrodipicolinate ⇌ N Acetyl L 2 amino 6 oxopimelate + CoA  (cytosol)
   Genes: Parageobacillus_toebii_MAG_01__testmultiplegenomes.RAST.CDS.2012

79. diacylglycerol kinase (n-C12:0) (DAGK120)
   1,2-Diacyl-sn-glycerol (didodecanoyl, n-C12:0) + ATP → ADP + H+ + 1,2-didodecanoyl-sn-glycerol 3-phosphate  (cytosol)
   Genes: Parageobacillus_toebii_MAG_01__testmultiplegenomes.RAST.CDS.2204

80. diacylglycerol kinase (n-C14:0) (DAGK140)
   1,2-Diacyl-sn-glycerol (ditetradecanoyl, n-C14:0) + ATP → ADP + H+ + 1,2-ditetradecanoyl-sn-glycerol 3-phosphate  (cytosol)
   Genes: Parageobacillus_toebii_MAG_01__testmultiplegenomes.RAST.CDS.2204

81. diacylglycerol kinase (n-C14:1) (DAGK141)
   1,2-Diacyl-sn-glycerol (ditetradec-7-enoyl, n-C14:1) + ATP → ADP + H+ + 1,2-ditetradec-7-enoyl-sn-glycerol 3-phosphate  (cytosol)
   Genes: Parageobacillus_toebii_MAG_01__testmultiplegenomes.RAST.CDS.2204

82. diacylglycerol kinase (n-C16:0) (DAGK160), EC 2.7.1.107
   1,2-Diacyl-sn-glycerol (dihexadecanoyl, n-C16:0) + ATP → ADP + H+ + 1,2-dihexadecanoyl-sn-glycerol 3-phosphate  (cytosol)
   Genes: Parageobacillus_toebii_MAG_01__testmultiplegenomes.RAST.CDS.2204

83. diacylglycerol kinase (n-C16:1) (DAGK161)
   1,2-Diacyl-sn-glycerol (dihexadec-9-enoyl, n-C16:1) + ATP → ADP + H+ + 1,2-dihexadec-9-enoyl-sn-glycerol 3-phosphate  (cytosol)
   Genes: Parageobacillus_toebii_MAG_01__testmultiplegenomes.RAST.CDS.2204

84. diacylglycerol kinase (n-C18:1) (DAGK181)
   1,2-Diacyl-sn-glycerol (dioctadec-11-enoyl, n-C18:1) + ATP → ADP + H+ + 1,2-dioctadec-11-enoyl-sn-glycerol 3-phosphate  (cytosol)
   Genes: Parageobacillus_toebii_MAG_01__testmultiplegenomes.RAST.CDS.2204

85. Glycerophosphodiester Phosphodiesterase (Glycerophosphocholine) (GPDDA1), EC 3.1.4.2, 3.1.4.46
   sn-Glycero-3-phosphocholine + H2O → Choline + Glycerol 3-phosphate + H+  (cytosol)
   Genes: Parageobacillus_toebii_MAG_01__testmultiplegenomes.RAST.CDS.2297 or Parageobacillus_toebii_MAG_01__testmultiplegenomes.RAST.CDS.1083

86. Glycerophosphodiester phosphodiesterase (Glycerophosphoserine) (GPDDA3), EC 3.1.4.46
   Glycerophosphoserine + H2O → Glycerol 3-phosphate + H+ + L-serine  (cytosol)
   Genes: Parageobacillus_toebii_MAG_01__testmultiplegenomes.RAST.CDS.1083 or Parageobacillus_toebii_MAG_01__testmultiplegenomes.RAST.CDS.2297

87. anteisoheptadecanoyl-Diacylglycerol kinase (IAHDGK)
   1,2-Dianteisoheptadecanoyl-sn-glycerol + ATP → ADP + H+ + 1,2-dianteisoheptadecanoyl-sn-glycerol 3-phosphate (14-methyl-hexadecanoyl, anteiso-C17)  (cytosol)
   Genes: Parageobacillus_toebii_MAG_01__testmultiplegenomes.RAST.CDS.2204

88. anteisopentadecanoyl-Diacylglycerol kinase (IAPDGK)
   1,2-Dianteisopentadecanoyl-sn-glycerol + ATP → ADP + H+ + 1,2-dianteisopentadecanoyl-sn-glycerol 3-phosphate (12-methyl-tetradecanoyl, anteiso-C15)  (cytosol)
   Genes: Parageobacillus_toebii_MAG_01__testmultiplegenomes.RAST.CDS.2204

89. isoheptadecanoyl-Diacylglycerol kinase (IHDGK)
   1,2-Diisoheptadecanoyl-sn-glycerol + ATP → ADP + H+ + 1,2-diisoheptadecanoyl-sn-glycerol 3-phosphate (15-methyl-hexadecanoyl, iso-C17)  (cytosol)
   Genes: Parageobacillus_toebii_MAG_01__testmultiplegenomes.RAST.CDS.2204

90. isohexadecanoyl-Diacylglycerol kinase (IHXDGK)
   1,2-Diisohexadecanoyl-sn-glycerol + ATP → ADP + H+ + 1,2-diisohexadecanoyl-sn-glycerol 3-phosphate (14-methyl-pentadecanoyl, iso-C16)  (cytosol)
   Genes: Parageobacillus_toebii_MAG_01__testmultiplegenomes.RAST.CDS.2204

91. isopentadecanoyl-Diacylglycerol kinase (IPDGK)
   1,2-Diisopentadecanoyl-sn-glycerol + ATP → ADP + H+ + 1,2-diisopentadecanoyl-sn-glycerol 3-phosphate (13-methyl-tetradecanoyl, iso-C15)  (cytosol)
   Genes: Parageobacillus_toebii_MAG_01__testmultiplegenomes.RAST.CDS.2204

92. isotetradecanoyl-Diacylglycerol kinase (ITDGK)
   1,2-Diisotetradecanoyl-sn-glycerol + ATP → ADP + H+ + 1,2-diisotetradecanoyl-sn-glycerol 3-phosphate (12-methyl-tridecanoyl, iso-C14)  (cytosol)
   Genes: Parageobacillus_toebii_MAG_01__testmultiplegenomes.RAST.CDS.2204

93. Lysophospholipase L1 (2-acylglycerophosphotidate, n-C12:0) (LPLIPAL1A120)
   1-acyl-sn-glycerol 3-phosphate(2-) + H2O → laurate + Glycerol 3-phosphate + H+  (cytosol)
   Genes: Parageobacillus_toebii_MAG_01__testmultiplegenomes.RAST.CDS.1885

94. Lysophospholipase L1 (2-acylglycerophosphotidate, n-C14:0) (LPLIPAL1A140)
   1-tetradecanoyl-sn-glycerol 3-phosphate + H2O → Glycerol 3-phosphate + H+ + tetradecanoate (n-C14:0)  (cytosol)
   Genes: Parageobacillus_toebii_MAG_01__testmultiplegenomes.RAST.CDS.1885

95. Lysophospholipase L1 (2-acylglycerophosphotidate, n-C14:1) (LPLIPAL1A141)
   1-tetradec-7-enoyl-sn-glycerol 3-phosphate + H2O → Glycerol 3-phosphate + H+ + tetradecenoate (n-C14:1)  (cytosol)
   Genes: Parageobacillus_toebii_MAG_01__testmultiplegenomes.RAST.CDS.1885

96. Lysophospholipase L1 (2-acylglycerophosphotidate, n-C16:0) (LPLIPAL1A160)
   1-hexadecanoyl-sn-glycerol 3-phosphate + H2O → Glycerol 3-phosphate + H+ + Hexadecanoate (n-C16:0)  (cytosol)
   Genes: Parageobacillus_toebii_MAG_01__testmultiplegenomes.RAST.CDS.1885

97. Lysophospholipase L1 (2-acylglycerophosphotidate, n-C16:1) (LPLIPAL1A161)
   1-hexadec-9-enoyl-sn-glycerol 3-phosphate + H2O → Glycerol 3-phosphate + H+ + Hexadecenoate (n-C16:1)  (cytosol)
   Genes: Parageobacillus_toebii_MAG_01__testmultiplegenomes.RAST.CDS.1885

98. Lysophospholipase L1 (2-acylglycerophosphotidate, n-C18:0) (LPLIPAL1A180)
   1-octadecanoyl-sn-glycerol 3-phosphate + H2O → Glycerol 3-phosphate + H+ + octadecanoate (n-C18:0)  (cytosol)
   Genes: Parageobacillus_toebii_MAG_01__testmultiplegenomes.RAST.CDS.1885

99. Lysophospholipase L1 (2-acylglycerophosphotidate, n-C18:1) (LPLIPAL1A181)
   1-octadec-11-enoyl-sn-glycerol 3-phosphate + H2O → Glycerol 3-phosphate + H+ + octadecenoate (n-C18:1)  (cytosol)
   Genes: Parageobacillus_toebii_MAG_01__testmultiplegenomes.RAST.CDS.1885

100. Lysophospholipase L1 (2-acylglycerophosphoethanolamine, n-C12:0) (LPLIPAL1E120)
   1-Acyl-sn-glycero-3-phosphoethanolamine (n-C12:0) + H2O → laurate + sn-Glycero-3-phosphoethanolamine + H+  (cytosol)
   Genes: Parageobacillus_toebii_MAG_01__testmultiplegenomes.RAST.CDS.1885

101. Glycerophosphodiester phosphodiesterase (Glycerophosphoethanolamine) (GPDDA2), EC 3.1.4.2, 3.1.4.46
   sn-Glycero-3-phosphoethanolamine + H2O → Ethanolamine + Glycerol 3-phosphate + H+  (cytosol)
   Genes: Parageobacillus_toebii_MAG_01__testmultiplegenomes.RAST.CDS.1083 or Parageobacillus_toebii_MAG_01__testmultiplegenomes.RAST.CDS.2297

102. Lysophospholipase L1 (2-acylglycerophosphoethanolamine, n-C14:0) (LPLIPAL1E140)
   1-Acyl-sn-glycero-3-phosphoethanolamine (n-C14:0) + H2O → sn-Glycero-3-phosphoethanolamine + H+ + tetradecanoate (n-C14:0)  (cytosol)
   Genes: Parageobacillus_toebii_MAG_01__testmultiplegenomes.RAST.CDS.1885

103. Lysophospholipase L1 (2-acylglycerophosphoethanolamine, n-C14:1) (LPLIPAL1E141)
   1-Acyl-sn-glycero-3-phosphoethanolamine (n-C14:1) + H2O → sn-Glycero-3-phosphoethanolamine + H+ + tetradecenoate (n-C14:1)  (cytosol)
   Genes: Parageobacillus_toebii_MAG_01__testmultiplegenomes.RAST.CDS.1885

104. Lysophospholipase L1 (2-acylglycerophosphoethanolamine, n-C16:0) (LPLIPAL1E160)
   1-Acyl-sn-glycero-3-phosphoethanolamine (n-C16:0) + H2O → sn-Glycero-3-phosphoethanolamine + H+ + Hexadecanoate (n-C16:0)  (cytosol)
   Genes: Parageobacillus_toebii_MAG_01__testmultiplegenomes.RAST.CDS.1885

105. Lysophospholipase L1 (2-acylglycerophosphoethanolamine, n-C16:1) (LPLIPAL1E161)
   1-Acyl-sn-glycero-3-phosphoethanolamine (n-C16:1) + H2O → sn-Glycero-3-phosphoethanolamine + H+ + Hexadecenoate (n-C16:1)  (cytosol)
   Genes: Parageobacillus_toebii_MAG_01__testmultiplegenomes.RAST.CDS.1885

106. Lysophospholipase L1 (2-acylglycerophosphoglycerol, n-C12:0) (LPLIPAL1G120)
   1-Acyl-sn-glycero-3-phosphoglycerol (n-C12:0) + H2O → laurate + Glycerophosphoglycerol + H+  (cytosol)
   Genes: Parageobacillus_toebii_MAG_01__testmultiplegenomes.RAST.CDS.1885

107. Glycerophosphodiester phosphodiesterase (Glycerophosphoglycerol) (GPDDA4), EC 3.1.4.46
   Glycerophosphoglycerol + H2O → Glycerol 3-phosphate + Glycerol + H+  (cytosol)
   Genes: Parageobacillus_toebii_MAG_01__testmultiplegenomes.RAST.CDS.2297 or Parageobacillus_toebii_MAG_01__testmultiplegenomes.RAST.CDS.1083

108. Lysophospholipase L1 (2-acylglycerophosphoglycerol, n-C14:0) (LPLIPAL1G140)
   1-Acyl-sn-glycero-3-phosphoglycerol (n-C14:0) + H2O → Glycerophosphoglycerol + H+ + tetradecanoate (n-C14:0)  (cytosol)
   Genes: Parageobacillus_toebii_MAG_01__testmultiplegenomes.RAST.CDS.1885

109. Lysophospholipase L1 (2-acylglycerophosphoglycerol, n-C14:1) (LPLIPAL1G141)
   1-Acyl-sn-glycero-3-phosphoglycerol (n-C14:1) + H2O → Glycerophosphoglycerol + H+ + tetradecenoate (n-C14:1)  (cytosol)
   Genes: Parageobacillus_toebii_MAG_01__testmultiplegenomes.RAST.CDS.1885

110. Lysophospholipase L1 (2-acylglycerophosphoglycerol, n-C16:0) (LPLIPAL1G160)
   1-Acyl-sn-glycero-3-phosphoglycerol (n-C16:0) + H2O → Glycerophosphoglycerol + H+ + Hexadecanoate (n-C16:0)  (cytosol)
   Genes: Parageobacillus_toebii_MAG_01__testmultiplegenomes.RAST.CDS.1885

111. Lysophospholipase L1 (2-acylglycerophosphoglycerol, n-C16:1) (LPLIPAL1G161)
   1-Acyl-sn-glycero-3-phosphoglycerol (n-C16:1) + H2O → Glycerophosphoglycerol + H+ + Hexadecenoate (n-C16:1)  (cytosol)
   Genes: Parageobacillus_toebii_MAG_01__testmultiplegenomes.RAST.CDS.1885

112. Lysophospholipase L1 (2-acylglycerophosphoglycerol, n-C18:0) (LPLIPAL1G180)
   1-Acyl-sn-glycero-3-phosphoglycerol (n-C18:0) + H2O → Glycerophosphoglycerol + H+ + octadecanoate (n-C18:0)  (cytosol)
   Genes: Parageobacillus_toebii_MAG_01__testmultiplegenomes.RAST.CDS.1885

113. Lysophospholipase L1 (2-acylglycerophosphoglycerol, n-C18:1) (LPLIPAL1G181)
   1-Acyl-sn-glycero-3-phosphoglycerol (n-C18:1) + H2O → Glycerophosphoglycerol + H+ + octadecenoate (n-C18:1)  (cytosol)
   Genes: Parageobacillus_toebii_MAG_01__testmultiplegenomes.RAST.CDS.1885

114. Lysophospholipase L2 (2-acylglycerophosphotidate, n-C12:0) (LPLIPAL2A120), EC 3.1.1.5
   2-dodecanoyl-sn-glycerol 3-phosphate + H2O → laurate + Glycerol 3-phosphate + 2 H+  (cytosol)
   Genes: Parageobacillus_toebii_MAG_01__testmultiplegenomes.RAST.CDS.1885

115. Lysophospholipase L2 (2-acylglycerophosphotidate, n-C14:0) (LPLIPAL2A140), EC 3.1.1.5
   2-tetradecanoyl-sn-glycerol 3-phosphate + H2O → Glycerol 3-phosphate + 2 H+ + tetradecanoate (n-C14:0)  (cytosol)
   Genes: Parageobacillus_toebii_MAG_01__testmultiplegenomes.RAST.CDS.1885

116. Lysophospholipase L2 (2-acylglycerophosphotidate, n-C14:1) (LPLIPAL2A141), EC 3.1.1.5
   2-tetradec-7-enoyl-sn-glycerol 3-phosphate + H2O → Glycerol 3-phosphate + 2 H+ + tetradecenoate (n-C14:1)  (cytosol)
   Genes: Parageobacillus_toebii_MAG_01__testmultiplegenomes.RAST.CDS.1885

117. Lysophospholipase L2 (2-acylglycerophosphotidate, n-C16:0) (LPLIPAL2A160), EC 3.1.1.5
   2-hexadecanoyl-sn-glycerol 3-phosphate + H2O → Glycerol 3-phosphate + 2 H+ + Hexadecanoate (n-C16:0)  (cytosol)
   Genes: Parageobacillus_toebii_MAG_01__testmultiplegenomes.RAST.CDS.1885

118. Lysophospholipase L2 (2-acylglycerophosphotidate, n-C16:1) (LPLIPAL2A161)
   2-hexadec-9-enoyl-sn-glycerol 3-phosphate + H2O → Glycerol 3-phosphate + 2 H+ + Hexadecenoate (n-C16:1)  (cytosol)
   Genes: Parageobacillus_toebii_MAG_01__testmultiplegenomes.RAST.CDS.1885

119. Lysophospholipase L2 (2-acylglycerophosphotidate, n-C18:0) (LPLIPAL2A180), EC 3.1.1.5
   2-octadecanoyl-sn-glycerol 3-phosphate + H2O → Glycerol 3-phosphate + 2 H+ + octadecanoate (n-C18:0)  (cytosol)
   Genes: Parageobacillus_toebii_MAG_01__testmultiplegenomes.RAST.CDS.1885

120. Lysophospholipase L2 (2-acylglycerophosphotidate, n-C18:1) (LPLIPAL2A181)
   2-octadec-11-enoyl-sn-glycerol 3-phosphate + H2O → Glycerol 3-phosphate + 2 H+ + octadecenoate (n-C18:1)  (cytosol)
   Genes: Parageobacillus_toebii_MAG_01__testmultiplegenomes.RAST.CDS.1885

121. Lysophospholipase L2 (2-acylglycerophosphoethanolamine, n-C12:0) (LPLIPAL2E120)
   2-Acyl-sn-glycero-3-phosphoethanolamine (n-C12:0) + H2O → laurate + sn-Glycero-3-phosphoethanolamine + H+  (cytosol)
   Genes: Parageobacillus_toebii_MAG_01__testmultiplegenomes.RAST.CDS.1885

122. Lysophospholipase L2 (2-acylglycerophosphoethanolamine, n-C14:0) (LPLIPAL2E140)
   2-Acyl-sn-glycero-3-phosphoethanolamine (n-C14:0) + H2O → sn-Glycero-3-phosphoethanolamine + H+ + tetradecanoate (n-C14:0)  (cytosol)
   Genes: Parageobacillus_toebii_MAG_01__testmultiplegenomes.RAST.CDS.1885

123. Lysophospholipase L2 (2-acylglycerophosphoethanolamine, n-C14:1) (LPLIPAL2E141)
   2-Acyl-sn-glycero-3-phosphoethanolamine (n-C14:1) + H2O → sn-Glycero-3-phosphoethanolamine + H+ + tetradecenoate (n-C14:1)  (cytosol)
   Genes: Parageobacillus_toebii_MAG_01__testmultiplegenomes.RAST.CDS.1885

124. Lysophospholipase L2 (2-acylglycerophosphoethanolamine, n-C16:0) (LPLIPAL2E160), EC 3.1.1.5
   2-Acyl-sn-glycero-3-phosphoethanolamine (n-C16:0) + H2O → sn-Glycero-3-phosphoethanolamine + H+ + Hexadecanoate (n-C16:0)  (cytosol)
   Genes: Parageobacillus_toebii_MAG_01__testmultiplegenomes.RAST.CDS.1885

125. Lysophospholipase L2 (2-acylglycerophosphoethanolamine, n-C16:1) (LPLIPAL2E161)
   2-Acyl-sn-glycero-3-phosphoethanolamine (n-C16:1) + H2O → sn-Glycero-3-phosphoethanolamine + H+ + Hexadecenoate (n-C16:1)  (cytosol)
   Genes: Parageobacillus_toebii_MAG_01__testmultiplegenomes.RAST.CDS.1885

126. Lysophospholipase L2 (2-acylglycerophosphoethanolamine, n-C18:0) (LPLIPAL2E180), EC 3.1.1.5
   2-Acyl-sn-glycero-3-phosphoethanolamine (n-C18:0) + H2O → sn-Glycero-3-phosphoethanolamine + H+ + octadecanoate (n-C18:0)  (cytosol)
   Genes: Parageobacillus_toebii_MAG_01__testmultiplegenomes.RAST.CDS.1885

127. Lysophospholipase L2 (2-acylglycerophosphoethanolamine, n-C18:1) (LPLIPAL2E181)
   2-Acyl-sn-glycero-3-phosphoethanolamine (n-C18:1) + H2O → sn-Glycero-3-phosphoethanolamine + H+ + octadecenoate (n-C18:1)  (cytosol)
   Genes: Parageobacillus_toebii_MAG_01__testmultiplegenomes.RAST.CDS.1885

128. Lysophospholipase L2 (2-acylglycerophosphoglycerol, n-C12:0) (LPLIPAL2G120)
   2-Acyl-sn-glycero-3-phosphoglycerol (n-C12:0) + H2O → laurate + Glycerophosphoglycerol + H+  (cytosol)
   Genes: Parageobacillus_toebii_MAG_01__testmultiplegenomes.RAST.CDS.1885

129. Lysophospholipase L2 (2-acylglycerophosphoglycerol, n-C14:0) (LPLIPAL2G140)
   2-Acyl-sn-glycero-3-phosphoglycerol (n-C14:0) + H2O → Glycerophosphoglycerol + H+ + tetradecanoate (n-C14:0)  (cytosol)
   Genes: Parageobacillus_toebii_MAG_01__testmultiplegenomes.RAST.CDS.1885

130. Lysophospholipase L2 (2-acylglycerophosphoglycerol, n-C14:1) (LPLIPAL2G141)
   2-Acyl-sn-glycero-3-phosphoglycerol (n-C14:1) + H2O → Glycerophosphoglycerol + H+ + tetradecenoate (n-C14:1)  (cytosol)
   Genes: Parageobacillus_toebii_MAG_01__testmultiplegenomes.RAST.CDS.1885

131. Lysophospholipase L2 (2-acylglycerophosphoglycerol, n-C16:0) (LPLIPAL2G160)
   2-Acyl-sn-glycero-3-phosphoglycerol (n-C16:0) + H2O → Glycerophosphoglycerol + H+ + Hexadecanoate (n-C16:0)  (cytosol)
   Genes: Parageobacillus_toebii_MAG_01__testmultiplegenomes.RAST.CDS.1885

132. Lysophospholipase L2 (2-acylglycerophosphoglycerol, n-C16:1) (LPLIPAL2G161)
   2-Acyl-sn-glycero-3-phosphoglycerol (n-C16:1) + H2O → Glycerophosphoglycerol + H+ + Hexadecenoate (n-C16:1)  (cytosol)
   Genes: Parageobacillus_toebii_MAG_01__testmultiplegenomes.RAST.CDS.1885

133. Lysophospholipase L2 (2-acylglycerophosphoglycerol, n-C18:0) (LPLIPAL2G180)
   2-Acyl-sn-glycero-3-phosphoglycerol (n-C18:0) + H2O → Glycerophosphoglycerol + H+ + octadecanoate (n-C18:0)  (cytosol)
   Genes: Parageobacillus_toebii_MAG_01__testmultiplegenomes.RAST.CDS.1885

134. Lysophospholipase L2 (2-acylglycerophosphoglycerol, n-C18:1) (LPLIPAL2G181)
   2-Acyl-sn-glycero-3-phosphoglycerol (n-C18:1) + H2O → Glycerophosphoglycerol + H+ + octadecenoate (n-C18:1)  (cytosol)
   Genes: Parageobacillus_toebii_MAG_01__testmultiplegenomes.RAST.CDS.1885

135. Phosphatidylserine decarboxylase (n-C12:0) (PSD120), EC 4.1.1.65
   H+ + phosphatidylserine (didodecanoyl, n-C12:0) → CO2 + phosphatidylethanolamine (didodecanoyl, n-C12:0)  (cytosol)
   Genes: Parageobacillus_toebii_MAG_01__testmultiplegenomes.RAST.CDS.1450

136. Phosphatidylserine decarboxylase (n-C14:0) (PSD140)
   H+ + phosphatidylserine (ditetradecanoyl, n-C14:0) → CO2 + phosphatidylethanolamine (ditetradecanoyl, n-C14:0)  (cytosol)
   Genes: Parageobacillus_toebii_MAG_01__testmultiplegenomes.RAST.CDS.1450

137. Phosphatidylserine decarboxylase (n-C14:1) (PSD141)
   H+ + phosphatidylserine (ditetradec-7-enoyl, n-C14:1) → CO2 + phosphatidylethanolamine (ditetradec-7-enoyl, n-C14:1)  (cytosol)
   Genes: Parageobacillus_toebii_MAG_01__testmultiplegenomes.RAST.CDS.1450

138. Phosphatidylserine decarboxylase (n-C16:0) (PSD160), EC 4.1.1.65
   H+ + phosphatidylserine (dihexadecanoyl, n-C16:0) → CO2 + phosphatidylethanolamine (dihexadecanoyl, n-C16:0)  (cytosol)
   Genes: Parageobacillus_toebii_MAG_01__testmultiplegenomes.RAST.CDS.1450

139. Phosphatidylserine decarboxylase (n-C16:1) (PSD161), EC 4.1.1.65
   H+ + phosphatidylserine (dihexadec-9-enoyl, n-C16:1) → CO2 + phosphatidylethanolamine (dihexadec-9enoyl, n-C16:1)  (cytosol)
   Genes: Parageobacillus_toebii_MAG_01__testmultiplegenomes.RAST.CDS.1450

140. Phosphatidylserine decarboxylase (n-C18:1) (PSD181), EC 4.1.1.65
   H+ + phosphatidylserine (dioctadec-11-enoyl, n-C18:1) → CO2 + phosphatidylethanolamine (dioctadec-11-enoyl, n-C18:1)  (cytosol)
   Genes: Parageobacillus_toebii_MAG_01__testmultiplegenomes.RAST.CDS.1450

141. anteisopentadecanoyl-phosphatidylserine decarboxylase (PSDAI15)
   H+ + Phosphatidylserine (12-methyl-tetradecanoyl, anteiso-C15) → CO2 + Phosphatidylethanolamine (12-methyl-tetradecanoyl, anteiso-C15)  (cytosol)
   Genes: Parageobacillus_toebii_MAG_01__testmultiplegenomes.RAST.CDS.1450

142. anteisoheptadecanoyl-phosphatidylserine decarboxylase (PSDAI17)
   H+ + Phosphatidylserine (14-methyl-hexadecanoyl, anteiso-C17) → CO2 + Phosphatidylethanolamine (14-methyl-hexadecanoyl, anteiso-C17)  (cytosol)
   Genes: Parageobacillus_toebii_MAG_01__testmultiplegenomes.RAST.CDS.1450

143. isotetradecanoyl-phosphatidylserine decarboxylase (PSDI14)
   H+ + Phosphatidylserine (12-methyl-tridecanoyl, iso-C14) → CO2 + Phosphatidylethanolamine (12-methyl-tridecanoyl, iso-C14)  (cytosol)
   Genes: Parageobacillus_toebii_MAG_01__testmultiplegenomes.RAST.CDS.1450

144. isopentadecanoyl-phosphatidylserine decarboxylase (PSDI15)
   H+ + Phosphatidylserine (13-methyl-tetradecanoyl, iso-C15) → CO2 + Phosphatidylethanolamine (13-methyl-tetradecanoyl, iso-C15)  (cytosol)
   Genes: Parageobacillus_toebii_MAG_01__testmultiplegenomes.RAST.CDS.1450

145. isohexadecanoyl-phosphatidylserine decarboxylase (PSDI16)
   H+ + Phosphatidylserine (14-methyl-pentadecanoyl, iso-C16) → CO2 + Phosphatidylethanolamine (14-methyl-pentadecanoyl, iso-C16)  (cytosol)
   Genes: Parageobacillus_toebii_MAG_01__testmultiplegenomes.RAST.CDS.1450

146. isoheptadecanoyl-phosphatidylserine decarboxylase (PSDI17)
   H+ + Phosphatidylserine (15-methyl-hexadecanoyl, iso-C17) → CO2 + Phosphatidylethanolamine (15-methyl-hexadecanoyl, iso-C17)  (cytosol)
   Genes: Parageobacillus_toebii_MAG_01__testmultiplegenomes.RAST.CDS.1450